Isobutyryl-CoA to Propionyl-CoA Module|Isoleucine degradation|Branched chain amino acid degradation regulons in an organism or community that the file does not name
Subsystem of AAA041L13Balanced (celawson87/reverseEcology), a genome-scale metabolic model of an organism or community that the file does not name. It holds 8 reactions and 1 gene.

1. Lauroyl-CoA:acetyl-CoA C-acyltransferase, EC 2.3.1.16
   Acetyl-CoA + Lauroyl-CoA ⇌ CoA + 3-Oxotetradecanoyl-CoA  (cytoplasm)
   Genes: kb|g.236169.CDS.422

2. Hexanoyl-CoA:acetyl-CoA C-acyltransferase, EC 2.3.1.16
   Acetyl-CoA + Hexanoyl-CoA ⇌ CoA + 3-Oxooctanoyl-CoA  (cytoplasm)
   Genes: kb|g.236169.CDS.422

3. Propanoyl-CoA:acetyl-CoA C-acyltransferase, EC 2.3.1.16
   Acetyl-CoA + Propionyl-CoA ⇌ CoA + 2-Methylacetoacetyl-CoA  (cytoplasm)
   Genes: kb|g.236169.CDS.422

4. myristoyl-CoA:acetylCoA C-myristoyltransferase, EC 2.3.1.16, 2.3.1.155
   Acetyl-CoA + Myristoyl-CoA ⇌ CoA + 3-Oxopalmitoyl-CoA  (cytoplasm)
   Genes: kb|g.236169.CDS.422

5. Acetyl-CoA:acetyl-CoA C-acetyltransferase, EC 2.3.1.9, 2.3.1.16
   Acetyl-CoA + Butyryl-CoA ⇌ CoA + 3-Oxohexanoyl-CoA  (cytoplasm)
   Genes: kb|g.236169.CDS.422

6. Decanoyl-CoA:acetyl-CoA C-acyltransferase, EC 2.3.1.16
   Acetyl-CoA + Decanoyl-CoA ⇌ CoA + 3-Oxododecanoyl-CoA  (cytoplasm)
   Genes: kb|g.236169.CDS.422

7. Acetyl-CoA:acetyl-CoA C-acetyltransferase, EC 2.3.1.16, 2.3.1.9
   2 Acetyl-CoA ⇌ CoA + Acetoacetyl-CoA  (cytoplasm)
   Genes: kb|g.236169.CDS.422

8. Octanoyl-CoA:acetyl-CoA C-acyltransferase, EC 2.3.1.16
   Acetyl-CoA + Octanoyl-CoA ⇌ CoA + 3-Oxodecanoyl-CoA  (cytoplasm)
   Genes: kb|g.236169.CDS.422